One subsystem of 553190.4 (emmamglass/Bacterial_Pathogens_GENRE_Database), a genome-scale metabolic model of Gardnerella vaginalis 409-05: 3 reactions and 3 genes.
The model file names no subsystems; reactions are grouped by the subsystem or pathway that their identifiers have in BiGG, VMH, KEGG or MetaCyc, so a group may be only a fragment of its pathway.
Gene identifiers with a prefix, such as lagg:B0E33_10030, appear to be sequence matches in KEGG and can belong to other species.

1. Acylamide aminohydrolase, EC 3.5.1.4
   Benzamide + H2O -> NH3 + Benzoate  (cytosol)
   Genes: lagg:B0E33_10030 or vei:Veis_0353

2. nitrosobenzene:NADP+ oxidoreductase, EC 1.7.1.-
   Nitrobenzol + NADPH + H+ <-> Nitrosobenzene + H2O + NADP  (cytosol)
   Genes: ag:AAK26512

3. hydroxylaminobenzene:NADP+ oxidoreductase, EC 1.7.1.-
   NADPH + H+ + Nitrosobenzene <-> N-Hydroxyarylamine + NADP  (cytosol)
   Genes: ag:AAK26512

Genes: lagg:B0E33_10030, vei:Veis_0353, ag:AAK26512

Subsystem: Aminobenzoate degradation